KBase model GCF_001653755.1: Fatty acid elongation
Organism: Dokdonia donghaensis DSW-1
17 reactions and 8 genes.
The model file names no subsystems; reactions are grouped by the subsystem or pathway that their identifiers have in BiGG, VMH, KEGG or MetaCyc, so a group may be only a fragment of its pathway.

reaction | equation | compartment | EC | gene rule | PMID
(S)-3-Hydroxyhexadecanoyl-CoA:NAD+ oxidoreductase | NAD + (S)-3-Hydroxyhexadecanoyl-CoA ⇌ NADH + H+ + 3-Oxopalmitoyl-CoA | cytosol | 1.1.1.211, 1.1.1.35 | I597_RS05505 and I597_RS11070 | -
myristoyl-CoA:acetylCoA C-myristoyltransferase | Acetyl-CoA + Myristoyl-CoA ⇌ CoA + 3-Oxopalmitoyl-CoA | cytosol | 2.3.1.155, 2.3.1.16 | I597_RS11075 and I597_RS05515 | -
Hexanoyl-CoA:acetyl-CoA C-acyltransferase | Acetyl-CoA + Hexanoyl-CoA ⇌ CoA + 3-Oxooctanoyl-CoA | cytosol | 2.3.1.16 | I597_RS11075 and I597_RS05515 | -
(S)-Hydroxyoctanoyl-CoA:NAD+ oxidoreductase | NAD + (S)-Hydroxyoctanoyl-CoA ⇌ NADH + H+ + 3-Oxooctanoyl-CoA | cytosol | 1.1.1.211, 1.1.1.35 | I597_RS05505 and I597_RS11070 | -
(S)-Hydroxydecanoyl-CoA hydro-lyase | (S)-Hydroxydecanoyl-CoA ⇌ H2O + (2E)-Decenoyl-CoA | cytosol | 4.2.1.17, 4.2.1.74 | I597_RS09140 and I597_RS05495 and I597_RS02540 | -
(S)-3-Hydroxydodecanoyl-CoA hydro-lyase | (S)-3-Hydroxydodecanoyl-CoA ⇌ H2O + (2E)-Dodecenoyl-CoA | cytosol | 4.2.1.17, 4.2.1.74 | I597_RS09140 and I597_RS05495 and I597_RS02540 | -
(S)-3-Hydroxytetradecanoyl-CoA:NAD+ oxidoreductase | NAD + (S)-3-Hydroxytetradecanoyl-CoA ⇌ NADH + H+ + 3-Oxotetradecanoyl-CoA | cytosol | 1.1.1.211, 1.1.1.35 | I597_RS05505 and I597_RS11070 | -
Lauroyl-CoA:acetyl-CoA C-acyltransferase | Acetyl-CoA + Lauroyl-CoA ⇌ CoA + 3-Oxotetradecanoyl-CoA | cytosol | 2.3.1.16 | I597_RS11075 and I597_RS05515 | -
(S)-3-Hydroxyhexadecanoyl-CoA hydro-lyase | (S)-3-Hydroxyhexadecanoyl-CoA ⇌ H2O + (2E)-Hexadecenoyl-CoA | cytosol | 4.2.1.17, 4.2.1.74 | I597_RS09140 and I597_RS05495 and I597_RS02540 | -
(S)-Hydroxydecanoyl-CoA:NAD+ oxidoreductase | NAD + (S)-Hydroxydecanoyl-CoA ⇌ NADH + H+ + 3-Oxodecanoyl-CoA | cytosol | 1.1.1.211, 1.1.1.35 | I597_RS05505 and I597_RS11070 | -
Octanoyl-CoA:acetyl-CoA C-acyltransferase | Acetyl-CoA + Octanoyl-CoA ⇌ CoA + 3-Oxodecanoyl-CoA | cytosol | 2.3.1.16 | I597_RS11075 and I597_RS05515 | -
(S)-Hydroxyoctanoyl-CoA hydro-lyase | (S)-Hydroxyoctanoyl-CoA ⇌ H2O + (2E)-Octenoyl-CoA | cytosol | 4.2.1.17, 4.2.1.74 | I597_RS09140 and I597_RS05495 and I597_RS02540 | -
Decanoyl-CoA:acetyl-CoA C-acyltransferase | Acetyl-CoA + Decanoyl-CoA ⇌ CoA + 3-Oxododecanoyl-CoA | cytosol | 2.3.1.16 | I597_RS11075 and I597_RS05515 | -
(S)-3-Hydroxydodecanoyl-CoA:NAD+ oxidoreductase | NAD + (S)-3-Hydroxydodecanoyl-CoA ⇌ NADH + H+ + 3-Oxododecanoyl-CoA | cytosol | 1.1.1.211, 1.1.1.35 | I597_RS05505 and I597_RS11070 | -
(S)-Hydroxyhexanoyl-CoA:NAD+ oxidoreductase | NAD + (S)-Hydroxyhexanoyl-CoA ⇌ NADH + H+ + 3-Oxohexanoyl-CoA | cytosol | 1.1.1.211, 1.1.1.35 | I597_RS05505 and I597_RS11070 | -
butanoyl-CoA:acetyl-CoA C-butanoyltransferase | Acetyl-CoA + Butyryl-CoA ⇌ CoA + 3-Oxohexanoyl-CoA | cytosol | 2.3.1.16, 2.3.1.9 | (I597_RS11075 and I597_RS05515) or (I597_RS11075 and I597_RS10380 and I597_RS05515) | -
(S)-3-Hydroxytetradecanoyl-CoA hydro-lyase | (S)-3-Hydroxytetradecanoyl-CoA ⇌ H2O + (2E)-Tetradecenoyl-CoA | cytosol | 4.2.1.17, 4.2.1.74 | I597_RS09140 and I597_RS05495 and I597_RS02540 | -